Ascorbate and aldarate metabolism in Neisseria meningitidis serogroup B (strain M04-240196)
Subsystem of Path2Models BMID000000142741, a genome-scale metabolic model of Neisseria meningitidis serogroup B (strain M04-240196). It holds 1 reaction and 1 gene.
The model assigns no subsystems; reactions are grouped by the KEGG pathway of their KEGG reaction, so a group may be only a fragment of its pathway. Arrows are two-way because the pipeline did not curate directions.

reaction | equation | compartment | EC | gene rule | PMID
MNXR60472_i: R07671 | ascorbate + Protein N(pi)-phospho-L-histidine <=> Protein histidine + L-ascorbate-6-phosphate | intracellular | 2.7.1.69 | NMBM04240196_1988 | -